1946334.0 (lanl/friendlyNets): Glycine, serine and threonine metabolism
Organism: Chthonomonas sp. UBA2387
19 reactions and 19 genes.
The model file names no subsystems; reactions are grouped by the subsystem or pathway that their identifiers have in BiGG, VMH, KEGG or MetaCyc, so a group may be only a fragment of its pathway.

- ATP + L-Aspartate <=> 4-Phospho-L-aspartate + ADP in the cytosol. ATP:L-aspartate 4-phosphotransferase (EC 2.7.2.4), encoded by MBL8047461.1.
- NADPH + H+ + 4-Phospho-L-aspartate => NADP + Phosphate + L-Aspartate4-semialdehyde in the cytosol. L-Aspartate-4-semialdehyde:NADP+ oxidoreductase (phosphorylating) (EC 1.2.1.11), encoded by MBL8049324.1.
- L-Homoserine + NAD <=> NADH + H+ + L-Aspartate4-semialdehyde in the cytosol. L-Homoserine:NAD+ oxidoreductase (EC 1.1.1.3), encoded by MBL8047775.1.
- NADP + L-Homoserine <=> NADPH + H+ + L-Aspartate4-semialdehyde in the cytosol. L-Homoserine:NADP+ oxidoreductase (EC 1.1.1.3), encoded by MBL8047775.1.
- NAD + 3-Phosphoglycerate <=> 3-Phosphonooxypyruvate + NADH + H+ in the cytosol. 3-Phospho-D-glycerate:NAD+ 2-oxidoreductase (EC 1.1.1.95), encoded by MBL8047186.1 or MBL8049373.1.
- phosphoserine + 2-Oxoglutarate <=> L-Glutamate + 3-Phosphonooxypyruvate in the cytosol. 3-Phosphoserine:2-oxoglutarate aminotransferase (EC 2.6.1.52), encoded by MBL8049149.1.
- NAD + L-Threonine <=> L-2-Amino-acetoacetate + NADH + H+ in the cytosol. L-Threonine:NAD+ oxidoreductase (EC 1.1.1.103), encoded by MBL8047080.1.
- Cystathionine + H2O => NH3 + L-Cysteine + 2-Oxobutyrate in the cytosol. L-cystathionine cysteine-lyase (deaminating; 2-oxobutanoate-forming) (EC 4.4.1.1), encoded by MBL8047246.1.
- L-Threonine <=> Glycine + Acetaldehyde in the cytosol. L-threonine acetaldehyde-lyase (glycine-forming) (EC 4.1.2.5), encoded by MBL8049399.1.
- H2O + Glycine + 5-10-Methylenetetrahydrofolate <=> Tetrahydrofolate + L-Serine in the cytosol. 5,10-Methylenetetrahydrofolate:glycine hydroxymethyltransferase (EC 2.1.2.1), encoded by MBL8049575.1.
- L-Serine => Pyruvate + NH3 in the cytosol. L-serine ammonia-lyase (EC 4.2.1.13, 4.3.1.17, 4.3.1.19), encoded by MBL8048195.1 and MBL8048195.1.
- L-Serine + Indoleglycerol phosphate => H2O + L-Tryptophan + Glyceraldehyde3-phosphate in the cytosol. L-serine hydro-lyase [adding 1-C-(indol-3-yl)glycerol 3-phosphate; L-tryptophan and glyceraldehyde-3-phosphate-forming] (EC 4.2.1.20), encoded by MBL8049326.1 and MBL8047804.1.
- L-Serine + Homocysteine => H2O + (2R)-2-azaniumyl-4-{[(2R)-2-azaniumyl-2-carboxylatoethyl]sulfanyl}butanoate in the cytosol. L-serine hydro-lyase (adding homocysteine; L-cystathionine-forming) (EC 4.2.1.22), no gene assigned.
- Tetrahydrofolate + S-Aminomethyldihydrolipoylprotein => Dihydrolipolprotein + NH3 + 5-10-Methylenetetrahydrofolate in the cytosol. S-aminomethyldihydrolipoylprotein:(6S)-tetrahydrofolate aminomethyltransferase (ammonia-forming) (EC 2.1.2.10), encoded by MBL8048838.1 and MBL8049306.1.
- Lipoylprotein + Glycine + H+ => S-Aminomethyldihydrolipoylprotein + CO2 in the cytosol. glycine:lipoylprotein oxidoreductase (decarboxylating and acceptor-aminomethylating) (EC 1.4.4.2), encoded by MBL8048837.1 or MBL8048398.1.
- L-Allothreonine <=> Glycine + Acetaldehyde in the cytosol. L-Allothreonine acetaldehyde-lyase (EC 4.1.2.48, 4.1.2.49, 4.1.2.5), encoded by MBL8049399.1.
- Acetyl-CoA + Glycine => CoA + L-2-Amino-acetoacetate in the cytosol. Acetyl-CoA:glycine C-acetyltransferase (EC 2.3.1.29), encoded by MBL8048579.1.
- Glycine + H+ + Succinyl-CoA => CoA + CO2 + 5-Aminolevulinate in the cytosol. Succinyl-CoA:glycine C-succinyl-transferase(decarboxylating) (EC 2.3.1.37), no gene assigned.
- NAD + Choline <=> Betaine aldehyde + NADH + H+ in the cytosol. choline dehydrogenase (EC 1.1.1.1), encoded by MBL8048044.1.

Genes: MBL8048195.1, MBL8047461.1, MBL8049575.1, MBL8047775.1, MBL8049324.1, MBL8048837.1, MBL8048398.1, MBL8047186.1, MBL8049373.1, MBL8048838.1, MBL8049306.1, MBL8047080.1, MBL8047246.1, MBL8049399.1, MBL8048044.1, MBL8049326.1, MBL8047804.1, MBL8048579.1, MBL8049149.1